One subsystem of Leaf220 (apachecolab/GEM-Generation-Pipeline), a genome-scale metabolic model of an organism or community that the file does not name: 3 reactions and 8 genes.

reaction | equation | compartment | EC | gene rule | PMID
Aminobutyraldehyde dehydrogenase | 4-Aminobutanal + H_2O + Nicotinamide adenine dinucleotide → 4-Aminobutanoate + 2 H+ + Nicotinamide adenine dinucleotide - reduced | cytosol | 1.2.1.-, 1.2.1.19, 1.2.1.3 | WP_055835035.1 or WP_055835392.1 or WP_055838538.1 or WP_055839666.1 | -
Nalpha-(beta-alanyl)-L-histidine hydrolase IR | L-Carnosine + H_2O → Beta-Alanine + L-Histidine | cytosol | - | WP_055836104.1 or WP_055840219.1 or WP_082448383.1 | -
3-Aminopropanoate 2-oxoglutarate aminotransferase | 2-Oxoglutarate + Beta-Alanine ⇌ L-Glutamate + Malonate semialdehyde | cytosol | - | WP_055835251.1 | -

Genes: WP_055835251.1, WP_055835035.1, WP_055835392.1, WP_055838538.1, WP_055839666.1, WP_055836104.1, WP_055840219.1, WP_082448383.1

Subsystem: Beta-Alanine metabolism